Glutamate metabolism in an organism or community that the file does not name
Subsystem of BmicrotiRI (maureencarey/paradigm), a genome-scale metabolic model of an organism or community that the file does not name. It holds 8 reactions and 8 genes.
The model file names no subsystems; reactions are grouped by the subsystem or pathway that their identifiers have in BiGG, VMH, KEGG or MetaCyc, so a group may be only a fragment of its pathway.

1. UDP N acetylglucosamine diphosphorylase (UDPACGLP), EC 2.7.7.23
   N-Acetyl-D-glucosamine 1-phosphate + H+ + UTP => Diphosphate + UDP-N-acetyl-D-galactosamine  (cytoplasm)
   Genes: BMR1_02g04150-t32_1-p1
   MetaNetX MNXR105047

2. Glutamine synthetase (GLNS), EC 6.3.1.2
   ATP + L-Glutamate + Ammonium => ADP + L-Glutamine + H+ + Phosphate  (cytoplasm)
   Genes: BMR1_03g00626-t32_1-p1
   Rhea 16172, 16169; KEGG R00253; MetaNetX MNXR100024

3. Glutamate synthase (NADPH) (GLUSy), EC 1.4.1.13
   2-Oxoglutarate + L-Glutamine + H+ + Nicotinamide adenine dinucleotide phosphate - reduced => 2 L-Glutamate + Nicotinamide adenine dinucleotide phosphate  (cytoplasm)
   Genes: BMR1_03g00286-t32_1-p1
   Rhea 15502, 15504; KEGG R00114; MetaNetX MNXR100291

4. Glutamate dehydrogenase  NAD (GLUDxi), EC 1.4.1.4, 1.4.1.3, 1.4.1.2
   L-Glutamate + H2O + Nicotinamide adenine dinucleotide => 2-Oxoglutarate + H+ + Nicotinamide adenine dinucleotide - reduced + Ammonium  (cytoplasm)
   Genes: BMR1_01G01990-t32_1-p1
   Rhea 15135, 15136; KEGG R00243; MetaNetX MNXR100085

5. Glutamate synthase  NADH2 (GLUSx), EC 1.4.1.14
   2-Oxoglutarate + L-Glutamine + H+ + Nicotinamide adenine dinucleotide - reduced => 2 L-Glutamate + Nicotinamide adenine dinucleotide  (cytoplasm)
   Genes: BMR1_03g00286-t32_1-p1
   Rhea 13756, 13755; KEGG R00093; MetaNetX MNXR100289

6. Glutamate dehydrogenase (NADP) (GLUDy), EC 1.4.1.13, 1.4.1.3, 1.4.1.4
   L-Glutamate + H2O + Nicotinamide adenine dinucleotide phosphate => 2-Oxoglutarate + H+ + Nicotinamide adenine dinucleotide phosphate - reduced + Ammonium  (cytoplasm)
   Genes: BMR1_03g03380-t32_1-p1
   Rhea 11612, 11613; KEGG R00248; MetaNetX MNXR100086

7. Glutamate synthase (ferrodoxin dependent) (GLUS_ferrc), EC 1.4.7.1
   2-Oxoglutarate + 2 Reduced ferredoxin + L-Glutamine => 2 Oxidized ferredoxin + 2 L-Glutamate + 2 H+  (cytoplasm)
   Genes: BMR1_01G03290-t32_1-p1
   KEGG R00021; MetaNetX MNXR100245

8. Glutamyl-tRNA(Gln) amidotransferase (GLNTRATc), EC 6.3.5.7
   ATP + L-Glutamine + L-Glutamyl-tRNA(Gln) + H2O => ADP + L-Glutaminyl-tRNA(Gln) + L-Glutamate + H+ + Phosphate  (cytoplasm)
   Genes: (BMR1_01G01585-t32_1-p1 and BmR1_04g09180-t32_1-p1) or BMR1_01G01585-t32_1-p1
   KEGG R03905; MetaNetX MNXR100256

Genes: BMR1_03g00626-t32_1-p1, BMR1_03g00286-t32_1-p1, BMR1_01G01990-t32_1-p1, BMR1_03g03380-t32_1-p1, BMR1_02g04150-t32_1-p1, BMR1_01G03290-t32_1-p1, BMR1_01G01585-t32_1-p1, BmR1_04g09180-t32_1-p1